Path2Models BMID000000141892: Biotin metabolism
Organism: Buchnera aphidicola subsp. Acyrthosiphon pisum (strain Tuc7)
11 reactions and 8 genes.
The model assigns no subsystems; reactions are grouped by the KEGG pathway of their KEGG reaction, so a group may be only a fragment of its pathway. Arrows are two-way because the pipeline did not curate directions.

1. dethiobiotin:sulfur sulfurtransferase (MNXR59220_i), EC 2.8.1.6
   2 H(+) + dethiobiotin(1-) + 2 S-adenosyl-L-methionine + 2 e(-) + a sulfur acceptor <-> biotin + 2 5'-deoxyadenosine + 2 L-methionine zwitterion  (intracellular)
   Genes: BUAPTUC7_287

2. S-Adenosyl-L-methionine:8-amino-7-oxononanoate aminotransferase (MNXR700_i), EC 2.6.1.62
   8-amino-7-oxononanoic acid zwitterion + S-adenosyl-L-methionine <-> 7,8-diaminononanoate cation + S-adenosyl-4-methylthio-2-oxobutanoate  (intracellular)
   Genes: BUAPTUC7_288 or MetaCyc_BU292_MONOMER

3. 7,8-Diaminononanoate:carbon-dioxide cyclo-ligase (MNXR1455_i), EC 6.3.3.3
   3 H(+) + dethiobiotin(1-) + ADP + phosphate <-> 7,8-diaminononanoate cation + CO(2) + ATP  (intracellular)
   Genes: MetaCyc_BU290_MONOMER

4. glutaryl-[acp]-methyl-ester:malonyl-[acyl-carrier protein] C-acyltransferase (decarboxylating) (MNXR61371_i), EC 2.3.1.179, 2.3.1.41
   CO(2) + holo-[acyl-carrier protein] + 3-Ketopimeloyl-[acp] methyl ester <-> carboxyacetyl-[acyl-carrier protein] + Glutaryl-[acp] methyl ester  (intracellular)
   Genes: BUAPTUC7_091

5. glutaryl-[acp]-methyl-ester:NADP+ oxidoreductase (MNXR61370_i), EC 1.3.1.10
   H(+) + NADPH + Enoylglutaryl-[acp] methyl ester <-> NADP(+) + Glutaryl-[acp] methyl ester  (intracellular)
   Genes: BUAPTUC7_262

6. 3-hydroxyglutaryl-[acp]-methyl-ester:NADP+ oxidoreductase (MNXR61368_i), EC 1.1.1.100
   H(+) + NADPH + 3-Ketoglutaryl-[acp] methyl ester <-> NADP(+) + 3-Hydroxyglutaryl-[acp] methyl ester  (intracellular)
   Genes: BUAPTUC7_345

7. 3-hydroxyglutaryl-[acp]-methyl-ester hydro-lyase (MNXR61369_i), EC 4.2.1.59
   H2O + Enoylglutaryl-[acp] methyl ester <-> 3-Hydroxyglutaryl-[acp] methyl ester  (intracellular)
   Genes: BUAPTUC7_235

8. 3-hydroxypimeloyl-[acp]-methyl-ester:NADP+ oxidoreductase (MNXR61372_i), EC 1.1.1.100
   H(+) + NADPH + 3-Ketopimeloyl-[acp] methyl ester <-> NADP(+) + 3-Hydroxypimeloyl-[acp] methyl ester  (intracellular)
   Genes: BUAPTUC7_345

9. 3-hydroxypimeloyl-[acp]-methyl-ester hydro-lyase (MNXR61373_i), EC 4.2.1.59
   H2O + Enoylpimeloyl-[acp] methyl ester <-> 3-Hydroxypimeloyl-[acp] methyl ester  (intracellular)
   Genes: BUAPTUC7_235

10. pimelyl-[acyl-carrier protein]-methyl-ester:NADP+ oxidoreductase (MNXR61374_i), EC 1.3.1.10
   H(+) + NADPH + Enoylpimeloyl-[acp] methyl ester <-> Pimelyl-[acyl-carrier protein] methyl ester + NADP(+)  (intracellular)
   Genes: BUAPTUC7_262

11. malonyl-[acyl-carrier protein]-methyl-ester:malonyl-[acyl-carrier protein] C-acyltransferase (MNXR61367_i), EC 2.3.1.179, 2.3.1.41
   CO(2) + holo-[acyl-carrier protein] + 3-Ketoglutaryl-[acp] methyl ester <-> carboxyacetyl-[acyl-carrier protein] + Malonyl-[acp] methyl ester  (intracellular)
   Genes: BUAPTUC7_091